Pathway: Folate transport and metabolism - Bacillus sp. 275
KEGG pathway bazs04981
Organism: Bacillus sp. 275 (Prokaryotes > Bacteria > Bacilli > Bacillus)
Genes are placed on KEGG's reference pathway by orthology. The organism may not use every step.
Class: Organismal Systems > Digestive system

Genes
BZ167_17495: 5-formyltetrahydrofolate cyclo-ligase [K01934; EC 6.3.3.2]
BZ167_19145: dihydrofolate reductase [K00287; EC 1.5.1.3]
BZ167_11800: serine hydroxymethyltransferase [K00600; EC 2.1.2.1]
BZ167_06835: thymidylate synthase [K00560; EC 2.1.1.45]
BZ167_19140: thymidylate synthase [K00560; EC 2.1.1.45]
BZ167_08345: homocysteine S-methyltransferase [K00547; EC 2.1.1.10]
